Path2Models BMID000000141344: C5-Branched dibasic acid metabolism
Organism: Thermobaculum terrenum (strain ATCC BAA-798 / YNP1)
5 reactions and 9 genes.
The model assigns no subsystems; reactions are grouped by the KEGG pathway of their KEGG reaction, so a group may be only a fragment of its pathway. Arrows are two-way because the pipeline did not curate directions.

1. R03898 (MNXR15483_i), EC 4.2.1.35
   H2O + citraconate(2-) <=> D-erythro-3-methylmalate(2-)  (intracellular)
   Genes: Tter_0194 or Tter_0195

2. (2R,3S)-3-methylmalate:NAD+ oxidoreductase (MNXR14719_i), EC 1.1.1.85, 1.1.1.n5
   NADH(2-) + CO(2) + 2-oxobutanoate <=> D-erythro-3-methylmalate(2-) + NAD(+)  (intracellular)
   Genes: Tter_0192

3. (R)-2-Methylmalate hydro-lyase (MNXR7636_i), EC 4.2.1.35
   H2O + citraconate(2-) <=> D-citramalate(2-)  (intracellular)
   Genes: Tter_0194 or Tter_0195

4. pyruvate:pyruvate acetaldehydetransferase (decarboxylating) (MNXR392_i), EC 2.2.1.6, 4.1.3.18
   H(+) + 2 pyruvate <=> CO(2) + 2-acetyllactate  (intracellular)
   Genes: Tter_0186 or Tter_0187 or MetaCyc_GHMJ_191_MONOMER or MetaCyc_GHMJ_192_MONOMER

5. Itaconate:CoA ligase (ADP-forming) (MNXR3139_i), EC 6.2.1.5
   CoA + itaconate(2-) + ATP <=> itaconyl-CoA(5-) + ADP + phosphate  (intracellular)
   Genes: Tter_0288 or Tter_0289